# Cardiolipin Biosynthesis CL(8:0/i-15:0/i-15:0/18:2(9Z,11Z)) (SMP0395558)

Organism: Homo sapiens
Category: Metabolite Pathway / Metabolic

## Summary
Cardiolipin (CL) is an important component of the inner mitochondrial membrane where it constitutes about 20% of the total lipid composition. It is essential for the optimal function of numerous enzymes that are involved in mitochondrial energy metabolism (Wikipedia). Cardiolipin biosynthesis occurs mainly in the mitochondria, but there also exists an alternative synthesis route for CDP-diacylglycerol that takes place in the endoplasmic reticulum. This second route may supplement this pathway. All membrane-localized enzymes are coloured dark green in the image. First, dihydroxyacetone phosphate (or glycerone phosphate) from glycolysis is used by the cytosolic enzyme glycerol-3-phosphate dehydrogenase [NAD(+)] to synthesize sn-glycerol 3-phosphate. Second, the mitochondrial outer membrane enzyme glycerol-3-phosphate acyltransferase esterifies an acyl-group to the sn-1 position of sn-glycerol 3-phosphate to form 1-acyl-sn-glycerol 3-phosphate (lysophosphatidic acid or LPA). Third, the enzyme 1-acyl-sn-glycerol-3-phosphate acyltransferase converts LPA into phosphatidic acid (PA or 1,2-diacyl-sn-glycerol 3-phosphate) by esterifying an acyl-group to the sn-2 position of the glycerol backbone. PA is then transferred to the inner mitochondrial membrane to continue cardiolipin synthesis. Fourth, magnesium-dependent phosphatidate cytidylyltransferase catalyzes the conversion of PA into CDP-diacylglycerol. Fifth, CDP-diacylglycerol--glycerol-3-phosphate 3-phosphatidyltransferase synthesizes phosphatidylglycerophosphate (PGP). Sixth, phosphatidylglycerophosphatase and protein-tyrosine phosphatase dephosphorylates PGP to form phosphatidylglycerol (PG). Last, cardiolipin synthase catalyzes the synthesis of cardiolipin by transferring a phosphatidyl group from a second CDP-diacylglycerol to PG. It requires a divalent metal cation cofactor.

## References
PMID 16678169, PMID 21173190, PMID 22409430, PMID 16460752, PMID 24549054, PMID 7772607, PMID 14702039, PMID 17974005